One subsystem of UO_31 (SysBioChalmers/EnzymeConstrained_humanModels), a genome-scale metabolic model of Homo sapiens: 30 reactions and 32 genes.

1. HMR_0712, EC 1.1.1.42
   isocitrate + NADP+ -> AKG + CO2 + NADPH  (peroxisome)
   Genes: IDH1 or IDH2
   Evidence: PMID 15173171, 10521434

2. HMR_3992, EC 1.6.2.2
   2 ferricytochrome B5 + NADH <-> 2 ferrocytochrome B5 + H+ + NAD+  (cytosol)
   Genes: CYB5R4 or CYB5R3 or CYB5R1 or CYB5R5
   Evidence: PMID 2500149, 6841358, 7294831, 8143727

3. HMR_4263, EC 3.6.1.22
   H2O + NAD+ -> AMP + 2 H+ + nicotinamide D-ribonucleotide  (cytosol)
   Genes: NUDT12

4. HMR_4262, EC 2.4.2.12
   nicotinamide D-ribonucleotide + PPi <-> H+ + nicotinamide + PRPP  (cytosol)
   Genes: NAMPT
   Evidence: PMID 12555668, 1443581, 14612543, 4344987, 6176238

5. HMR_7676, EC 2.1.1.1
   nicotinamide + SAM -> 1-methylnicotinamide + SAH  (cytosol)
   Genes: NNMT

6. HMR_8791, EC 2.4.2.1
   H+ + nicotinamide + ribose-1-phosphate <-> nicotinamide ribonucleoside + Pi  (cytosol)
   Genes: PNP

7. HMR_4265, EC 2.7.1.22
   ATP + nicotinamide ribonucleoside -> ADP + H+ + nicotinamide D-ribonucleotide  (cytosol)
   Genes: NMRK1

8. HMR_4264, EC 3.1.3.5
   H2O + nicotinamide D-ribonucleotide -> nicotinamide ribonucleoside + Pi  (cytosol)
   Genes: NT5C2 or NT5C3A or NT5C or NT5E or NT5C3B or NT5M

9. Nicotinamide-Nucleotide Adenylyltransferase, EC 2.7.4.6
   ATP + H+ + nicotinamide D-ribonucleotide -> NAD+ + PPi  (cytosol)
   Genes: NMNAT3

10. HMR_4251, EC 2.4.2.19
   2 H+ + PRPP + quinolinate -> CO2 + nicotinate ribonucleotide + PPi  (cytosol)
   Genes: QPRT
   Evidence: PMID 17868694

11. HMR_4252, EC 3.1.3.5
   H2O + nicotinate ribonucleotide -> nicotinate D-ribonucleoside + Pi  (cytosol)
   Genes: NT5C2 or NT5C3A or NT5C or NT5E or NT5C3B or RBAK or NT5M
   Evidence: PMID 11690631, 17405878, 6284244, 7999131

12. HMR_4253
   ATP + nicotinate D-ribonucleoside -> ADP + H+ + nicotinate ribonucleotide  (cytosol)
   Genes: NMRK1

13. HMR_4254, EC 2.4.2.11
   H+ + nicotinate + PRPP <-> nicotinate ribonucleotide + PPi  (cytosol)
   Genes: NAPRT
   Evidence: PMID 17604275

14. HMR_4257, EC 2.7.7.1, 2.7.7.18
   ATP + H+ + nicotinate ribonucleotide <-> deamido-NAD + PPi  (cytosol)
   Genes: NMNAT3 or NMNAT1

15. HMR_4255, EC 3.6.1.22, 3.6.1.9
   deamido-NAD + H2O -> AMP + 2 H+ + nicotinate ribonucleotide  (cytosol)
   Genes: NUDT12 or ENPP1
   Evidence: PMID 11579996, 11946484

16. HMR_4260, EC 6.3.5.1
   ATP + deamido-NAD + glutamine + H2O -> AMP + glutamate + H+ + NAD+ + PPi  (cytosol)
   Genes: NADSYN1
   Evidence: PMID 11947665, 12547821, 2107886

17. HMR_4261, EC 6.3.5.1
   ATP + deamido-NAD + NH3 -> AMP + NAD+ + PPi  (cytosol)
   Genes: NADSYN1

18. HMR_4662, EC 2.4.2.1
   nicotinate D-ribonucleoside + Pi -> H+ + nicotinate + ribose-1-phosphate  (cytosol)
   Genes: PNP
   Evidence: PMID 2301, 37803

19. HMR_4267, EC 2.7.7.1
   ATP + H+ + nicotinamide D-ribonucleotide -> NAD+ + PPi  (mitochondria)
   Genes: NMNAT3 or NMNAT1

20. HMR_4269, EC 2.7.1.23
   ATP + NAD+ -> ADP + H+ + NADP+  (cytosol)
   Genes: NADK or NADK2
   Evidence: PMID 11594753

21. HMR_4270, EC 3.1.3.2
   H2O + NADP+ -> NAD+ + Pi  (cytosol)
   Genes: ACP1 or PXYLP1 or ACP6 or ACP7

22. HMR_4276, EC 2.7.7.1
   ATP + H+ + nicotinate ribonucleotide <-> deamido-NAD + PPi  (nucleus)
   Genes: NMNAT1

23. HMR_4278, EC 6.3.5.1
   ATP + deamido-NAD + NH3 -> AMP + NAD+ + PPi  (nucleus)
   Genes: NADSYN1

24. HMR_7142, EC 3.2.2.5
   H2O + NAD+ -> ADP-ribose + H+ + nicotinamide  (extracellular)
   Genes: BST1

25. HMR_7143, EC 3.2.2.5
   H2O + NAD+ -> ADP-ribose + H+ + nicotinamide  (cytosol)
   Genes: BST1

26. HMR_7623, EC 2.4.2.31
   [protein]-L-arginine + NAD+ -> [protein]-omega-N-(ADP-D-ribosyl)-L-arginine + H+ + nicotinamide  (cytosol)
   Genes: SIRT6

27. HMR_7625, EC 2.4.2.31
   [protein]-L-arginine + H2O + NAD+ -> [protein] + H+ + N(omega)-(ADP-D-ribosyl)-L-arginine + nicotinamide  (cytosol)
   Genes: SIRT6

28. HMR_7627, EC 3.2.2.5
   H2O + NADP+ -> ADP-ribose-2-phosphate + H+ + nicotinamide  (cytosol)
   Genes: BST1

29. HMR_8788, EC 3.2.2.5
   H2O + NADP+ -> ADP-ribose-2-phosphate + H+ + nicotinamide  (extracellular)
   Genes: BST1

30. HMR_8790, EC 2.7.7.1
   ATP + H+ + nicotinamide D-ribonucleotide -> NAD+ + PPi  (nucleus)
   Genes: NMNAT1

Subsystem: Nicotinate and nicotinamide metabolism